One subsystem of Published model iLC915, a genome-scale metabolic model of Komagataella phaffii GS115: 255 reactions and 115 genes (part 2 of 2).
The model file names no subsystems; reactions are grouped by the subsystem or pathway that their identifiers have in BiGG, VMH, KEGG or MetaCyc, so a group may be only a fragment of its pathway.

- Phosphatidylserine_C8H12NO10PR2 [cytoplasm] <-> Phosphatidylserine_C8H12NO10PR2 [mitochondria]. Phosphatidylserine mitochondrial transport, no gene assigned.
- Acetaldehyde_C2H4O [cytoplasm] <-> Acetaldehyde_C2H4O [mitochondria]. acetaldehyde mitochondrial membrane diffusion, no gene assigned.
- Acetoacetate_C4H6O3 [cytoplasm] <-> Acetoacetate_C4H6O3 [mitochondria]. acetoacetate mitochondrial membrane diffusion, no gene assigned.
- H2S_H2S [cytoplasm] <-> H2S_H2S [mitochondria]. H2S mitochondrial membrane diffusion, encoded by PAS_chr1-1_0081 [PAS_chr1__1_0081].
- NAD+_C21H28N7O14P2 [cytoplasm] <-> NAD+_C21H28N7O14P2 [mitochondria]. Mitochondrial NAD+ transporter, involved in the transport of NAD+ into the mitochondria, encoded by PAS_chr2-1_0419 [PAS_chr2__1_0419] or PAS_chr3_0099.
- Phosphatidylethanolamine_C7H12NO8PR2 [mitochondria] <-> Phosphatidylethanolamine_C7H12NO8PR2 [cytoplasm]. Phosphatidylethanolamine mitochondrial transport, no gene assigned.
- Phosphatidylethanolamine_C7H12NO8PR2 [Golgi apparatus] <-> Phosphatidylethanolamine_C7H12NO8PR2 [cytoplasm]. Phosphatidylethanolamine golgi transport, no gene assigned.
- Phosphatidylethanolamine_C7H12NO8PR2 [vacuole] <-> Phosphatidylethanolamine_C7H12NO8PR2 [cytoplasm]. Phosphatidylethanolamine vacuolar transport, no gene assigned.
- 2-Oxoglutarate_C5H6O5 [cytoplasm] + 2-Oxoadipate_C6H8O5 [mitochondria] <-> 2-Oxoadipate_C6H8O5 [cytoplasm] + 2-Oxoglutarate_C5H6O5 [mitochondria]. Exports 2-oxoadipate and 2-oxoglutarate from the mitochond, encoded by PAS_chr3_0040.
- 2-(alpha-Hydroxyethyl)thiamine diphosphate_C14H23N4O8P2S [cytoplasm] <-> 2-(alpha-Hydroxyethyl)thiamine diphosphate_C14H23N4O8P2S [mitochondria]. Mitochondrial membrane transporter, encoded by PAS_chr3_0756.
- (R)-2-Hydroxybutane-1,2,4-tricarboxylate_C7H10O7 [cytoplasm] <-> (R)-2-Hydroxybutane-1,2,4-tricarboxylate_C7H10O7 [mitochondria]. (R)-2-Hydroxybutane-1,2,4-tricarboxylate mitochondrial transport, no gene assigned.
- FAD_C27H33N9O15P2 [cytoplasm] + FMN_C17H21N4O9P [mitochondria] <-> FMN_C17H21N4O9P [cytoplasm] + FAD_C27H33N9O15P2 [mitochondria]. Protein required for transport of flavin adenine dinucleotide (FAD), encoded by PAS_chr3_0429.
- (S)-Methylmalonate semialdehyde_C4H6O3 [cytoplasm] <-> (S)-Methylmalonate semialdehyde_C4H6O3 [mitochondria]. (S)-Methylmalonate semialdehyde transport to the mitochondria, no gene assigned.
- NAD+_C21H28N7O14P2 [cytoplasm] + (S)-Methylmalonate semialdehyde_C4H6O3 [mitochondria] + CoA_C21H36N7O16P3S [mitochondria] -> Propanoyl-CoA_C24H40N7O17P3S [mitochondria] + H+_H [mitochondria] + CO2_CO2 [mitochondria] + NADH_C21H29N7O14P2 [mitochondria]. (S)-Methylmalonate semialdehyde:NAD+ oxidoreductase (CoA-propanoylating), encoded by PAS_chr4_0470.
- CO2_CO2 [mitochondria] <-> CO2_CO2 [cytoplasm]. CO2 mitochondrial membrane diffusion, no gene assigned.
- CO2_CO2 [Golgi apparatus] <-> CO2_CO2 [cytoplasm]. CO2 golgi transport, no gene assigned.
- CO2_CO2 [cytoplasm] <-> CO2_CO2 [vacuole]. CO2 vacuolar transport, no gene assigned.
- CO2_CO2 [cytoplasm] <-> CO2_CO2 [extracellular]. CO2 permease, no gene assigned.
- Coproporphyrinogen III_C36H44N4O8 [cytoplasm] <-> Coproporphyrinogen III_C36H44N4O8 [mitochondria]. coproporphyrinogen III mitochondrial permease, no gene assigned.
- Hexadecanoic acid_C16H32O2 [mitochondria] <-> Hexadecanoic acid_C16H32O2 [cytoplasm]. Hexadecanoic acid mitochondrial transport, no gene assigned.
- Octadecanoic acid_C18H36O2 [mitochondria] <-> Octadecanoic acid_C18H36O2 [cytoplasm]. Octadecanoic acid mitochondrial transport, no gene assigned.
- Tetradecanoic acid_C14H28O2 [mitochondria] <-> Tetradecanoic acid_C14H28O2 [cytoplasm]. Tetradecanoic acid mitochondrial transport, no gene assigned.
- Dodecanoic acid_C12H24O2 [mitochondria] <-> Dodecanoic acid_C12H24O2 [cytoplasm]. Dodecanoic acid mitochondrial transport, no gene assigned.
- O-Acetylcarnitine_C9H18NO4 [mitochondria] + Carnitine_C7H16NO3 [cytoplasm] <-> Carnitine_C7H16NO3 [mitochondria] + O-Acetylcarnitine_C9H18NO4 [cytoplasm]. acetylcarnitine/carnitine mitochondrial shuttle, encoded by PAS_chr3_0069.
- O-Acetylcarnitine_C9H18NO4 [peroxisome] + Carnitine_C7H16NO3 [cytoplasm] <-> Carnitine_C7H16NO3 [peroxisome] + O-Acetylcarnitine_C9H18NO4 [cytoplasm]. acetylcarnitine/carnitine mitochondrial shuttle, no gene assigned.
- O-Octanoylcarnitine [peroxisome] + Carnitine_C7H16NO3 [cytoplasm] <-> O-Octanoylcarnitine [cytoplasm] + Carnitine_C7H16NO3 [peroxisome]. acetylcarnitine/carnitine mitochondrial shuttle, no gene assigned.
- 5-Aminolevulinate_C5H9NO3 [mitochondria] <-> 5-Aminolevulinate_C5H9NO3 [cytoplasm]. 5-aminolevulinate mitochondrial permease, no gene assigned.
- Glycerone phosphate_C3H7O6P [mitochondria] <-> Glycerone phosphate_C3H7O6P [cytoplasm]. Glycerone phosphate mitochondrial transport, no gene assigned.
- Glycerone phosphate_C3H7O6P [cytoplasm] -> Glycerone phosphate_C3H7O6P [vacuole]. Glycerone phosphate vacuolar transport, no gene assigned.
- Carbamoyl phosphate_CH4NO5P [cytoplasm] <-> Carbamoyl phosphate_CH4NO5P [mitochondria]. carbamoyl phosphate mitochondrial permease, no gene assigned.
- (S)-Dihydroorotate_C5H6N2O4 [cytoplasm] <-> (S)-Dihydroorotate_C5H6N2O4 [mitochondria]. dihydroorotate mitochondrial permease, no gene assigned.
- Formaldehyde_CH2O [peroxisome] -> Formaldehyde_CH2O [cytoplasm]. Formaldehyde peroxisomal transport, no gene assigned.
- 2-Oxoglutarate_C5H6O5 [cytoplasm] + (S)-Malate_C4H6O5 [peroxisome] <-> (S)-Malate_C4H6O5 [cytoplasm] + 2-Oxoglutarate_C5H6O5 [peroxisome]. (S)-Malate peroxisomal transport, no gene assigned.
- H+_H [peroxisome] + (S)-Malate_C4H6O5 [peroxisome] <-> (S)-Malate_C4H6O5 [cytoplasm]. (S)-Malate peroxisomal transport, no gene assigned.
- L-Alanine_C3H7NO2 [extracellular] <-> L-Alanine_C3H7NO3 [peroxisome]. Peroxisomal transport of D-Alanine, no gene assigned.
- ATP_C10H16N5O13P3 [cytoplasm] + Dodecanoyl-CoA_C33H58N7O17P3S [cytoplasm] -> ADP_C10H15N5O10P2 [cytoplasm] + Orthophosphate_H3PO4 [cytoplasm] + Dodecanoyl-CoA_C33H58N7O17P3S [peroxisome]. peroxisomal transport of dodecanoyl-CoA, encoded by PAS_chr3_0822 or PAS_chr2-2_0272 [PAS_chr2__2_0272].
- ATP_C10H16N5O13P3 [cytoplasm] + Eicosanoyl-CoA_C41H74N7O17P3S [cytoplasm] -> ADP_C10H15N5O10P2 [cytoplasm] + Orthophosphate_H3PO4 [cytoplasm] + Eicosanoyl-CoA_C41H74N7O17P3S [peroxisome]. peroxisomal transport of eicosanoyl-CoA, encoded by PAS_chr3_0822 or PAS_chr2-2_0272 [PAS_chr2__2_0272].
- ATP_C10H16N5O13P3 [cytoplasm] + Docosanoyl-CoA_C43H78N7O17P3S [cytoplasm] -> ADP_C10H15N5O10P2 [cytoplasm] + Orthophosphate_H3PO4 [cytoplasm] + Docosanoyl-CoA_C43H78N7O17P3S [peroxisome]. peroxisomal transport of docosanoyl-CoA, encoded by PAS_chr3_0822 or PAS_chr2-2_0272 [PAS_chr2__2_0272].
- ATP_C10H16N5O13P3 [cytoplasm] + Tetracosanoyl-CoA_C45H82N7O17P3S [cytoplasm] -> ADP_C10H15N5O10P2 [cytoplasm] + Orthophosphate_H3PO4 [cytoplasm] + Tetracosanoyl-CoA_C45H82N7O17P3S [peroxisome]. peroxisomal transport of tetracosanoyl-CoA, encoded by PAS_chr3_0822 or PAS_chr2-2_0272 [PAS_chr2__2_0272].
- ATP_C10H16N5O13P3 [cytoplasm] + Hexacosanoyl-CoA [cytoplasm] -> ADP_C10H15N5O10P2 [cytoplasm] + Orthophosphate_H3PO4 [cytoplasm] + Hexacosanoyl-CoA [peroxisome]. peroxisomal transport of tatradecanoyl-CoA, encoded by PAS_chr3_0822 or PAS_chr2-2_0272 [PAS_chr2__2_0272].
- ATP_C10H16N5O13P3 [cytoplasm] + (9Z)-Octadecenoyl-CoA_C39H68N7O17P3S [cytoplasm] -> ADP_C10H15N5O10P2 [cytoplasm] + Orthophosphate_H3PO4 [cytoplasm] + (9Z)-Octadecenoyl-CoA_C39H68N7O17P3S [peroxisome]. peroxisomal transport of (9Z)-Octadecenoyl-CoA, encoded by PAS_chr3_0822 or PAS_chr2-2_0272 [PAS_chr2__2_0272].
- ATP_C10H16N5O13P3 [cytoplasm] + (9Z,12Z)-Octadecadienoyl-CoA_C39H66N7O17P3S [cytoplasm] -> ADP_C10H15N5O10P2 [cytoplasm] + Orthophosphate_H3PO4 [cytoplasm] + (9Z,12Z)-Octadecadienoyl-CoA_C39H66N7O17P3S [peroxisome]. peroxisomal transport of (9Z,12Z)-Octadecadienoyl-CoA, encoded by PAS_chr3_0822 or PAS_chr2-2_0272 [PAS_chr2__2_0272].
- ATP_C10H16N5O13P3 [cytoplasm] + (9Z,12Z,15Z)-Octadecatrienoyl-CoA_C39H64N7O17P3S [cytoplasm] -> ADP_C10H15N5O10P2 [cytoplasm] + Orthophosphate_H3PO4 [cytoplasm] + (9Z,12Z,15Z)-Octadecatrienoyl-CoA_C39H64N7O17P3S [peroxisome]. peroxisomal transport of (9Z,12Z,15Z)-Octadecatrienoyl-CoA, encoded by PAS_chr3_0822 or PAS_chr2-2_0272 [PAS_chr2__2_0272].
- D-Xylulose 5-phosphate_C5H11O8P [cytoplasm] <-> D-Xylulose 5-phosphate_C5H11O8P [peroxisome]. D-Xylulose 5-phosphate peroxisomal transport, no gene assigned.
- Glycerone_C3H6O3 [peroxisome] <-> Glycerone_C3H6O3 [cytoplasm]. Glycerone peroxisomal transport, no gene assigned.
- Glycerone_C3H6O3 [vacuole] <-> Glycerone_C3H6O3 [cytoplasm]. Glycerone vacuolar transport, no gene assigned.
- D-Glyceraldehyde 3-phosphate_C3H7O6P [peroxisome] <-> D-Glyceraldehyde 3-phosphate_C3H7O6P [cytoplasm]. D-Glyceraldehyde 3-phosphate peroxisomal transport, no gene assigned.
- Crotonoyl-CoA_C25H40N7O17P3S [peroxisome] <-> Crotonoyl-CoA_C25H40N7O17P3S [cytoplasm]. Crotonoyl-CoA peroxisomal transport, no gene assigned.
- Diphosphate_P2H4O7 [peroxisome] <-> Diphosphate_P2H4O7 [cytoplasm]. Diphosphate peroxisomal transport, no gene assigned.
- ATP_C10H16N5O13P3 [cytoplasm] + Palmitoyl-CoA_C37H66N7O17P3S [cytoplasm] -> ADP_C10H15N5O10P2 [cytoplasm] + Orthophosphate_H3PO4 [cytoplasm] + Palmitoyl-CoA_C37H66N7O17P3S [peroxisome]. peroxisomal transport of palmitoyl-CoA, encoded by PAS_chr3_0822 or PAS_chr2-2_0272 [PAS_chr2__2_0272].
- ATP_C10H16N5O13P3 [cytoplasm] + Stearoyl-CoA_C39H70N7O17P3S [cytoplasm] -> Orthophosphate_H3PO4 [peroxisome] + ADP_C10H15N5O10P2 [cytoplasm] + Stearoyl-CoA_C39H70N7O17P3S [peroxisome]. peroxisomal transport of octadecanoyl-CoA, encoded by PAS_chr3_0822 or PAS_chr2-2_0272 [PAS_chr2__2_0272].
- ATP_C10H16N5O13P3 [cytoplasm] + Tetradecanoyl-CoA_C35H62N7O17P3S [cytoplasm] -> ADP_C10H15N5O10P2 [cytoplasm] + Orthophosphate_H3PO4 [cytoplasm] + Tetradecanoyl-CoA_C35H62N7O17P3S [peroxisome]. peroxisomal transport of tatradecanoyl-CoA, encoded by PAS_chr3_0822 or PAS_chr2-2_0272 [PAS_chr2__2_0272].
- NH3 [peroxisome] -> NH3_NH3 [cytoplasm]. NH3 peroxisomal transport, no gene assigned.
- NH3_NH3 [cytoplasm] <-> NH3_NH3 [mitochondria]. NH3 mitochondrial membrane diffusion, no gene assigned.
- NH3_NH3 [extracellular] <-> NH3_NH3 [cytoplasm]. NH3 permease, no gene assigned.
- H+_H [peroxisome] + Oxaloacetate_C4H4O5 [cytoplasm] <-> Oxaloacetate_C4H4O5 [peroxisome]. Oxaloacetate peroxisomal transport, no gene assigned.
- Phosphatidylserine_C8H12NO10PR2 [cytoplasm] <-> Phosphatidylserine_C8H12NO10PR2 [Golgi apparatus]. Phosphatidylserine golgi transport, no gene assigned.
- CoA_C21H36N7O16P3S [endoplasmic reticulum] <-> CoA_C21H36N7O16P3S [cytoplasm]. CoA ER transport, no gene assigned.
- CoA_C21H36N7O16P3S [cytoplasm] <-> CoA_C21H36N7O16P3S [mitochondria]. Mitochondrial carrier protein involved in the accumulation of CoA in the mitochondrial matrix, encoded by PAS_chr1-3_0250 [PAS_chr1__3_0250].
- CoA_C21H36N7O16P3S [cytoplasm] <-> CoA_C21H36N7O16P3S [peroxisome]. CoA peroxisomal transport, no gene assigned.
- Palmitoyl-CoA_C37H66N7O17P3S [cytoplasm] <-> Palmitoyl-CoA_C37H66N7O17P3S [endoplasmic reticulum]. Palmitoyl-CoA ER transport, no gene assigned.
- Acetate_C2H4O2 [endoplasmic reticulum] <-> Acetate_C2H4O2 [cytoplasm]. Acetate ER transport, no gene assigned.
- Acetate_C2H4O2 [cytoplasm] <-> Acetate_C2H4O2 [mitochondria]. acetate mitochondrial membrane diffusion, no gene assigned.
- Acetate_C2H4O2 [extracellular] <-> Acetate_C2H4O2 [cytoplasm]. Acetate permease, encoded by PAS_chr1-1_0418 [PAS_chr1__1_0418].
- UMP_C9H13N2O9P [endoplasmic reticulum] -> UMP_C9H13N2O9P [cytoplasm]. UMP ER transport, no gene assigned.
- H2O2_H2O2 [endoplasmic reticulum] <-> H2O2_H2O2 [cytoplasm]. H2O2 ER transport, no gene assigned.
- 1-Phosphatidyl-D-myo-inositol_C11H17O13PR2 [endoplasmic reticulum] <-> 1-Phosphatidyl-D-myo-inositol_C11H17O13PR2 [cytoplasm]. 1-Phosphatidyl-D-myo-inositol ER transport, no gene assigned.
- CDP_C9H15N3O11P2 [endoplasmic reticulum] <-> CDP_C9H15N3O11P2 [cytoplasm]. CDP ER transport, no gene assigned.
- UDP-glucose_C15H24N2O17P2 [cytoplasm] <-> UDP-glucose_C15H24N2O17P2 [endoplasmic reticulum]. UDP-glucose ER transport, no gene assigned.
- GDP-mannose_C16H25N5O16P2 [cytoplasm] <-> GDP-mannose_C16H25N5O16P2 [endoplasmic reticulum]. GDP-mannose ER transport, no gene assigned.
- CTP_C9H16N3O14P3 [cytoplasm] <-> CTP_C9H16N3O14P3 [endoplasmic reticulum]. CTP ER transport, no gene assigned.
- Phosphatidylserine_C8H12NO10PR2 [cytoplasm] <-> Phosphatidylserine_C8H12NO10PR2 [vacuole]. Phosphatidylserine vacuolar transport, no gene assigned.
- Glycogen_C24H42O21 [cytoplasm] <-> Glycogen_C24H42O21 [vacuole]. Glycogen vacuolar transport, no gene assigned.
- alpha-D-Glucose_C6H12O6 [cytoplasm] <-> alpha-D-Glucose_C6H12O6 [vacuole]. alpha-D-Glucose vacuolar transport, no gene assigned.
- D-Mannose_C6H12O6 [vacuole] <-> D-Mannose_C6H12O6 [cytoplasm]. D-Mannose vacuolar transport, no gene assigned.
- Biomass [cytoplasm] -> Biomass [extracellular]. Growth, no gene assigned.
- Nitrate_HNO3 [extracellular] -> Nitrate_HNO3 [cytoplasm]. Nitrate permease, no gene assigned.
- (R)-Lactate_C3H6O3 [extracellular] -> (R)-Lactate_C3H6O3 [cytoplasm]. (R)-Lactate permease, no gene assigned.
- (R)-Lactate_C3H6O3 [extracellular] <-> (R)-Lactate_C3H6O3 [cytoplasm]. (R)-Lactate permease, encoded by PAS_chr3_0440.
- L-Methionine_C5H11NO2S [extracellular] <-> L-Methionine_C5H11NO2S [cytoplasm]. L-Methionine permease, encoded by PAS_chr1-1_0221 [PAS_chr1__1_0221] or PAS_chr2-1_0351 [PAS_chr2__1_0351] or PAS_chr3_0018 or PAS_chr4_0111 or PAS_chr1-1_0030 [PAS_chr1__1_0030] or PAS_chr1-1_0203 [PAS_chr1__1_0203] or PAS_chr1-4_0479 [PAS_chr1__4_0479].
- L-Methionine_C5H11NO2S [cytoplasm] <-> L-Methionine_C5H11NO2S [mitochondria]. L-methionine mitochondrial permease, encoded by PAS_chr3_0434.
- Cellobiose_C12H22O11 [extracellular] -> Cellobiose_C12H22O11 [cytoplasm]. Cellobiose permease, no gene assigned.
- (S)(+)-Allantoin_C4H6N4O3 [extracellular] -> (S)(+)-Allantoin_C4H6N4O3 [cytoplasm]. Allantoin permease, encoded by PAS_chr1-1_0287 [PAS_chr1__1_0287] or PAS_chr1-1_0354 [PAS_chr1__1_0354] or PAS_chr3_0022.
- Urea_CH4N2O [cytoplasm] <-> Urea_CH4N2O [extracellular]. Urea permease, encoded by PAS_chr2-1_0055 [PAS_chr2__1_0055] or PAS_chr3_0024 or PAS_chr3_0282 or PAS_chr4_0439.
- Nitrate_HNO3 [extracellular] -> Nitrate_HNO3 [cytoplasm]. nitrate permease, no gene assigned.
- Oxygen_O2 [extracellular] -> Oxygen_O2 [cytoplasm]. O2 permease, no gene assigned.
- Oxygen_O2 [cytoplasm] <-> Oxygen_O2 [mitochondria]. Oxygen mitochondrial transport, no gene assigned.
- Oxygen_O2 [cytoplasm] <-> Oxygen_O2 [peroxisome]. Oxygen peroxisomal transport, no gene assigned.
- Sulfate_H2SO4 [extracellular] -> Sulfate_H2SO4 [cytoplasm]. Sulfate permease, encoded by PAS_chr1-1_0266 [PAS_chr1__1_0266] or PAS_chr3_0489.
- Thiamin_C12H17N4OS [extracellular] -> Thiamin_C12H17N4OS [cytoplasm]. Thiamin permease, no gene assigned.
- Biotin_C10H16N2O3S [extracellular] -> Biotin_C10H16N2O3S [cytoplasm]. Biotin permease, no gene assigned.
- Sulfur_S [extracellular] -> Sulfur_S [cytoplasm]. Sulfur permease, no gene assigned.
- Sulfur_S [cytoplasm] <-> Sulfur_S [mitochondria]. Sulfur mitochondrial transport, no gene assigned.
- (9Z)-Octadecenoic acid_C18H34O2 [extracellular] -> (9Z)-Octadecenoic acid_C18H34O2 [cytoplasm]. Oleic acid permease, no gene assigned.
- alpha,alpha-Trehalose_C12H22O11 [extracellular] -> alpha,alpha-Trehalose_C12H22O11 [cytoplasm]. Threalose permease, no gene assigned.
- Glycerol_C3H8O3 [extracellular] -> Glycerol_C3H8O3 [cytoplasm]. Glycerol permease, encoded by PAS_chr3_1099 or PAS_chr4_0269.
- D-Sorbitol_C6H14O6 [extracellular] -> D-Sorbitol_C6H14O6 [cytoplasm]. sorbitol permease, no gene assigned.
- Mannitol_C6H14O6 [extracellular] -> Mannitol_C6H14O6 [cytoplasm]. mannitol permease, no gene assigned.
- Fe2+_Fe [extracellular] -> Fe2+_Fe [cytoplasm]. Fe2+ permease, encoded by PAS_chr4_0008 or PAS_chr2-2_0009 [PAS_chr2__2_0009].
- Fe2+_Fe [cytoplasm] <-> Fe2+_Fe [mitochondria]. Fe2+ mitochondrial transport, no gene assigned.
- Thiamine_C12H17N4OS [extracellular] -> Thiamine_C12H17N4OS [cytoplasm]. Thianmine permease, no gene assigned.
- Chitosan [extracellular] -> Chitosan [cytoplasm]. Chitosan permease, no gene assigned.
- L-Alanine_C3H7NO2 [extracellular] <-> L-Alanine_C3H7NO2 [cytoplasm]. L-Alanine permease, encoded by PAS_chr2-1_0874 [PAS_chr2__1_0874] or PAS_chr2-1_0649 [PAS_chr2__1_0649] or PAS_chr1-1_0030 [PAS_chr1__1_0030] or PAS_chr1-1_0203 [PAS_chr1__1_0203] or PAS_chr1-4_0479 [PAS_chr1__4_0479].
- L-Alanine_C3H7NO2 [cytoplasm] <-> L-Alanine_C3H7NO2 [mitochondria]. L-Alanine mitochondrial permease, encoded by PAS_chr3_0434.
- L-Proline_C5H9NO2 [extracellular] <-> L-Proline_C5H9NO2 [cytoplasm]. L-Proline permease, encoded by PAS_chr2-1_0659 [PAS_chr2__1_0659] or PAS_chr2-1_0129 [PAS_chr2__1_0129] or PAS_chr1-1_0030 [PAS_chr1__1_0030] or PAS_chr1-1_0203 [PAS_chr1__1_0203] or PAS_chr1-4_0479 [PAS_chr1__4_0479].
- L-Proline_C5H9NO2 [cytoplasm] <-> L-Proline_C5H9NO2 [mitochondria]. L-proline mitochondrial permease, encoded by PAS_chr3_0434.
- L-Arginine_C6H14N4O2 [extracellular] <-> L-Arginine_C6H14N4O2 [cytoplasm]. L-Arginine permease, encoded by PAS_chr1-4_0601 [PAS_chr1__4_0601] or PAS_chr1-1_0030 [PAS_chr1__1_0030] or PAS_chr1-1_0203 [PAS_chr1__1_0203] or PAS_chr1-4_0479 [PAS_chr1__4_0479].
- L-Lysine_C6H14N2O2 [extracellular] <-> L-Lysine_C6H14N2O2 [cytoplasm]. L-Lysine permease, encoded by PAS_chr1-1_0341 [PAS_chr1__1_0341] or PAS_chr1-1_0030 [PAS_chr1__1_0030] or PAS_chr1-1_0203 [PAS_chr1__1_0203] or PAS_chr1-4_0479 [PAS_chr1__4_0479].
- L-Cysteine_C3H7NO2S [extracellular] <-> L-Cysteine_C3H7NO2S [cytoplasm]. L-Cysteine permease, encoded by PAS_chr1-1_0030 [PAS_chr1__1_0030] or PAS_chr1-1_0203 [PAS_chr1__1_0203] or PAS_chr1-4_0479 [PAS_chr1__4_0479].
- L-Cysteine_C3H7NO2S [cytoplasm] <-> L-Cysteine_C3H7NO2S [mitochondria]. L-cysteine mitochondrial permease, encoded by PAS_chr3_0434.
- Ethanol_C2H6O [extracellular] <-> Ethanol_C2H6O [cytoplasm]. Ethanol permease, no gene assigned.
- Ethanol_C2H6O [cytoplasm] <-> Ethanol_C2H6O [mitochondria]. ethanol mitochondrial membrane diffusion, no gene assigned.
- Glycine_C2H5NO2 [extracellular] <-> Glycine_C2H5NO2 [cytoplasm]. Glycine permease, encoded by PAS_chr1-1_0030 [PAS_chr1__1_0030] or PAS_chr1-1_0203 [PAS_chr1__1_0203] or PAS_chr1-4_0479 [PAS_chr1__4_0479].
- Glycine_C2H5NO2 [cytoplasm] <-> Glycine_C2H5NO2 [mitochondria]. glycine mitochondrial permease, encoded by PAS_chr3_0434.
- L-Histidine_C6H9N3O2 [extracellular] <-> L-Histidine_C6H9N3O2 [cytoplasm]. L-Histidine permease, encoded by PAS_chr1-1_0030 [PAS_chr1__1_0030] or PAS_chr1-1_0203 [PAS_chr1__1_0203] or PAS_chr1-4_0479 [PAS_chr1__4_0479].
- L-Histidine_C6H9N3O2 [cytoplasm] <-> L-Histidine_C6H9N3O2 [vacuole]. L-Histidine transport into the vacuole, encoded by PAS_chr3_0519 or PAS_chr1-3_0206 [PAS_chr1__3_0206] or PAS_chr3_1201.
- L-Ornithine_C5H12N2O2 [extracellular] <-> L-Ornithine_C5H12N2O2 [cytoplasm]. L-Ornithine permease, encoded by PAS_chr1-1_0030 [PAS_chr1__1_0030] or PAS_chr1-1_0203 [PAS_chr1__1_0203] or PAS_chr1-4_0479 [PAS_chr1__4_0479].
- L-Phenylalanine_C9H11NO2 [extracellular] <-> L-Phenylalanine_C9H11NO2 [cytoplasm]. L-Phenylalanine permease, encoded by PAS_chr1-1_0030 [PAS_chr1__1_0030] or PAS_chr1-1_0203 [PAS_chr1__1_0203] or PAS_chr1-4_0479 [PAS_chr1__4_0479].
- L-Serine_C3H7NO3 [extracellular] <-> L-Serine_C3H7NO3 [cytoplasm]. L-Serine permease, encoded by PAS_chr1-1_0030 [PAS_chr1__1_0030] or PAS_chr1-1_0203 [PAS_chr1__1_0203] or PAS_chr1-4_0479 [PAS_chr1__4_0479].
- L-Serine_C3H7NO3 [cytoplasm] <-> L-Serine_C3H7NO3 [mitochondria]. L-Serine mitochondrial permease, encoded by PAS_chr3_0434.
- L-Threonine_C4H9NO3 [extracellular] <-> L-Threonine_C4H9NO3 [cytoplasm]. L-Threonine permease, encoded by PAS_chr1-1_0030 [PAS_chr1__1_0030] or PAS_chr1-1_0203 [PAS_chr1__1_0203] or PAS_chr1-4_0479 [PAS_chr1__4_0479].
- L-Threonine_C4H9NO3 [cytoplasm] <-> L-Threonine_C4H9NO3 [mitochondria]. L-threonine mitochondrial permease, encoded by PAS_chr3_0434.
- Methanol_CH4O [extracellular] -> Methanol_CH4O [cytoplasm]. Methanol permease, no gene assigned.
- Methanol_CH4O [cytoplasm] -> Methanol_CH4O [peroxisome]. Methanol peroxisomal transport, no gene assigned.
- L-Tryptophan_C11H12N2O2 [extracellular] <-> L-Tryptophan_C11H12N2O2 [cytoplasm]. L-Tryptophan permease, encoded by PAS_chr1-1_0030 [PAS_chr1__1_0030] or PAS_chr1-1_0203 [PAS_chr1__1_0203] or PAS_chr1-4_0479 [PAS_chr1__4_0479].
- L-Tryptophan_C11H12N2O2 [cytoplasm] <-> L-Tryptophan_C11H12N2O2 [mitochondria]. L-tryptophan mitochondrial permease, encoded by PAS_chr3_0434.
- L-Valine_C5H11NO2 [extracellular] <-> L-Valine_C5H11NO2 [cytoplasm]. L-Valine permease, encoded by PAS_chr1-1_0030 [PAS_chr1__1_0030] or PAS_chr1-1_0203 [PAS_chr1__1_0203] or PAS_chr1-4_0479 [PAS_chr1__4_0479].
- L-Valine_C5H11NO2 [cytoplasm] <-> L-Valine_C5H11NO2 [mitochondria]. L-Valine mitochondrial permease, encoded by PAS_chr3_0434.
- Acyl-carrier protein_HSR [extracellular] -> Acyl-carrier protein_HSR [cytoplasm]. acp permease, no gene assigned.
- Acyl-carrier protein_HSR [cytoplasm] -> Acyl-carrier protein_HSR [mitochondria]. Acyl-carrier protein mitochondrial transport, no gene assigned.
- Acyl-carrier protein_HSR [cytoplasm] <-> Acyl-carrier protein_HSR [mitochondria]. Acyl-carrier protein mitochondrial transport, no gene assigned.
- Formate [extracellular] -> Formate_CH2O2 [cytoplasm]. Formate permease, no gene assigned.
- D-Arabitol [cytoplasm] -> D-Arabitol [extracellular]. Extracellular transport of Arabitol, no gene assigned.
- (S)-Lactate_C3H6O3 [extracellular] <-> (S)-Lactate_C3H6O3 [cytoplasm]. (S)-Lactate permease, encoded by PAS_chr3_0440.
- H+_H [extracellular] + Orthophosphate_H3PO4 [extracellular] -> H+_H [cytoplasm] + Orthophosphate_H3PO4 [cytoplasm]. Orthophosphate permease, encoded by PAS_chr4_0337 or PAS_chr2-1_0235 [PAS_chr2__1_0235].
- FAB [cytoplasm] -> FAB [extracellular]. Extracellular transport of FAB, no gene assigned.

Subsystem: Transport